A KEGG organism pathway
Organism: Rhodococcus sp. WB1 (Prokaryotes > Bacteria > Actinomycetota > Rhodococcus)
Derived from the reference map by orthology, which does not show that the pathway is active here.

Reaction sequence 1:
(1) Acetyl-[acyl-carrier protein] + Malonyl-[acyl-carrier protein] => Acetoacetyl-[acp]. Acetyl-[acyl-carrier protein] + Malonyl-[acyl-carrier protein] <=> Acetoacetyl-[acp] + CO2 + Acyl-carrier protein (R04355, EC 2.3.1.-). Catalysed by fatty acid synthase, bacteria type: A4U64_14210.
(2) Acetoacetyl-[acp] <=> (3R)-3-Hydroxybutanoyl-[acyl-carrier protein]. (3R)-3-Hydroxybutanoyl-[acyl-carrier protein] + NADP+ <=> Acetoacetyl-[acp] + NADPH + H+ (R04533, EC 1.1.1.100, 2.3.1.-). Catalysed by 3-oxoacyl-[acyl-carrier protein] reductase: A4U64_00500, A4U64_00570, A4U64_01455, A4U64_02135, A4U64_03175, A4U64_19055, A4U64_22490, A4U64_22525, A4U64_22595, A4U64_25980, A4U64_27125, A4U64_27140; fatty acid synthase, bacteria type: A4U64_14210.
(3) (3R)-3-Hydroxybutanoyl-[acyl-carrier protein] <=> But-2-enoyl-[acyl-carrier protein]. (3R)-3-Hydroxybutanoyl-[acyl-carrier protein] <=> But-2-enoyl-[acyl-carrier protein] + H2O (R04428, EC 2.3.1.-). Catalysed by fatty acid synthase, bacteria type: A4U64_14210.
(4) But-2-enoyl-[acyl-carrier protein] <=> Butyryl-[acp]. Butyryl-[acp] + NAD+ <=> But-2-enoyl-[acyl-carrier protein] + NADH + H+ (R04429, EC 2.3.1.-). Catalysed by fatty acid synthase, bacteria type: A4U64_14210.
(5) Butyryl-[acp] + Malonyl-[acyl-carrier protein] => 3-Oxohexanoyl-[acp]. Butyryl-[acp] + Malonyl-[acyl-carrier protein] <=> 3-Oxohexanoyl-[acp] + CO2 + Acyl-carrier protein (R04952, EC 2.3.1.-). Catalysed by fatty acid synthase, bacteria type: A4U64_14210.
(6) 3-Oxohexanoyl-[acp] <=> (3R)-3-Hydroxyhexanoyl-[acyl-carrier protein]. (3R)-3-Hydroxyhexanoyl-[acyl-carrier protein] + NADP+ <=> 3-Oxohexanoyl-[acp] + NADPH + H+ (R04953, EC 1.1.1.100, 2.3.1.-). Catalysed by 3-oxoacyl-[acyl-carrier protein] reductase: A4U64_00500, A4U64_00570, A4U64_01455, A4U64_02135, A4U64_03175, A4U64_19055, A4U64_22490, A4U64_22525, A4U64_22595, A4U64_25980, A4U64_27125, A4U64_27140; fatty acid synthase, bacteria type: A4U64_14210.
(7) (3R)-3-Hydroxyhexanoyl-[acyl-carrier protein] <=> trans-Hex-2-enoyl-[acp]. (3R)-3-Hydroxyhexanoyl-[acyl-carrier protein] <=> trans-Hex-2-enoyl-[acp] + H2O (R04954, EC 2.3.1.-). Catalysed by fatty acid synthase, bacteria type: A4U64_14210.
(8) trans-Hex-2-enoyl-[acp] <=> Hexanoyl-[acp]. Hexanoyl-[acp] + NAD+ <=> trans-Hex-2-enoyl-[acp] + NADH + H+ (R04955, EC 2.3.1.-). Catalysed by fatty acid synthase, bacteria type: A4U64_14210.
(9) Hexanoyl-[acp] + Malonyl-[acyl-carrier protein] => 3-Oxooctanoyl-[acp]. Hexanoyl-[acp] + Malonyl-[acyl-carrier protein] <=> 3-Oxooctanoyl-[acp] + CO2 + Acyl-carrier protein (R04957, EC 2.3.1.-). Catalysed by fatty acid synthase, bacteria type: A4U64_14210.
(10) 3-Oxooctanoyl-[acp] <=> (3R)-3-Hydroxyoctanoyl-[acyl-carrier protein]. (3R)-3-Hydroxyoctanoyl-[acyl-carrier protein] + NADP+ <=> 3-Oxooctanoyl-[acp] + NADPH + H+ (R04536, EC 1.1.1.100, 2.3.1.-). Catalysed by 3-oxoacyl-[acyl-carrier protein] reductase: A4U64_00500, A4U64_00570, A4U64_01455, A4U64_02135, A4U64_03175, A4U64_19055, A4U64_22490, A4U64_22525, A4U64_22595, A4U64_25980, A4U64_27125, A4U64_27140; fatty acid synthase, bacteria type: A4U64_14210.
(11) (3R)-3-Hydroxyoctanoyl-[acyl-carrier protein] <=> trans-Oct-2-enoyl-[acp]. (3R)-3-Hydroxyoctanoyl-[acyl-carrier protein] <=> trans-Oct-2-enoyl-[acp] + H2O (R04537, EC 2.3.1.-). Catalysed by fatty acid synthase, bacteria type: A4U64_14210.
(12) trans-Oct-2-enoyl-[acp] <=> Octanoyl-[acp]. Octanoyl-[acp] + NAD+ <=> trans-Oct-2-enoyl-[acp] + NADH + H+ (R04958, EC 2.3.1.-). Catalysed by fatty acid synthase, bacteria type: A4U64_14210.
(13) Octanoyl-[acp] + Malonyl-[acyl-carrier protein] => 3-Oxodecanoyl-[acp]. Octanoyl-[acp] + Malonyl-[acyl-carrier protein] <=> 3-Oxodecanoyl-[acp] + CO2 + Acyl-carrier protein (R04960, EC 2.3.1.-). Catalysed by fatty acid synthase, bacteria type: A4U64_14210.
(14) 3-Oxodecanoyl-[acp] <=> (3R)-3-Hydroxydecanoyl-[acyl-carrier protein]. (3R)-3-Hydroxydecanoyl-[acyl-carrier protein] + NADP+ <=> 3-Oxodecanoyl-[acp] + NADPH (R04534, EC 1.1.1.100, 2.3.1.-). Catalysed by 3-oxoacyl-[acyl-carrier protein] reductase: A4U64_00500, A4U64_00570, A4U64_01455, A4U64_02135, A4U64_03175, A4U64_19055, A4U64_22490, A4U64_22525, A4U64_22595, A4U64_25980, A4U64_27125, A4U64_27140; fatty acid synthase, bacteria type: A4U64_14210.
(15) (3R)-3-Hydroxydecanoyl-[acyl-carrier protein] <=> trans-Dec-2-enoyl-[acp]. (3R)-3-Hydroxydecanoyl-[acyl-carrier protein] <=> trans-Dec-2-enoyl-[acp] + H2O (R04535, EC 2.3.1.-). Catalysed by fatty acid synthase, bacteria type: A4U64_14210.
(16) trans-Dec-2-enoyl-[acp] <=> Decanoyl-[acp]. Decanoyl-[acp] + NAD+ <=> trans-Dec-2-enoyl-[acp] + NADH + H+ (R04961, EC 2.3.1.-). Catalysed by fatty acid synthase, bacteria type: A4U64_14210.
(17) Decanoyl-[acp] + Malonyl-[acyl-carrier protein] => 3-Oxododecanoyl-[acp]. Decanoyl-[acp] + Malonyl-[acyl-carrier protein] <=> 3-Oxododecanoyl-[acp] + CO2 + Acyl-carrier protein (R04963, EC 2.3.1.-). Catalysed by fatty acid synthase, bacteria type: A4U64_14210.
(18) 3-Oxododecanoyl-[acp] <=> (3R)-3-Hydroxydodecanoyl-[acyl-carrier protein]. (3R)-3-Hydroxydodecanoyl-[acyl-carrier protein] + NADP+ <=> 3-Oxododecanoyl-[acp] + NADPH + H+ (R04964, EC 1.1.1.100, 2.3.1.-). Catalysed by 3-oxoacyl-[acyl-carrier protein] reductase: A4U64_00500, A4U64_00570, A4U64_01455, A4U64_02135, A4U64_03175, A4U64_19055, A4U64_22490, A4U64_22525, A4U64_22595, A4U64_25980, A4U64_27125, A4U64_27140; fatty acid synthase, bacteria type: A4U64_14210.
(19) (3R)-3-Hydroxydodecanoyl-[acyl-carrier protein] <=> trans-Dodec-2-enoyl-[acp]. (3R)-3-Hydroxydodecanoyl-[acyl-carrier protein] <=> trans-Dodec-2-enoyl-[acp] + H2O (R04965, EC 2.3.1.-). Catalysed by fatty acid synthase, bacteria type: A4U64_14210.
(20) trans-Dodec-2-enoyl-[acp] <=> Dodecanoyl-[acyl-carrier protein]. Dodecanoyl-[acyl-carrier protein] + NAD+ <=> trans-Dodec-2-enoyl-[acp] + NADH + H+ (R04724, EC 2.3.1.-). Catalysed by fatty acid synthase, bacteria type: A4U64_14210.
(21) Dodecanoyl-[acyl-carrier protein] + Malonyl-[acyl-carrier protein] => 3-Oxotetradecanoyl-[acp]. Dodecanoyl-[acyl-carrier protein] + Malonyl-[acyl-carrier protein] <=> 3-Oxotetradecanoyl-[acp] + CO2 + Acyl-carrier protein (R04726, EC 2.3.1.-). Catalysed by fatty acid synthase, bacteria type: A4U64_14210.
(22) 3-Oxotetradecanoyl-[acp] <=> (3R)-3-Hydroxytetradecanoyl-[acyl-carrier protein]. (3R)-3-Hydroxytetradecanoyl-[acyl-carrier protein] + NADP+ <=> 3-Oxotetradecanoyl-[acp] + NADPH + H+ (R04566, EC 1.1.1.100, 2.3.1.-). Catalysed by 3-oxoacyl-[acyl-carrier protein] reductase: A4U64_00500, A4U64_00570, A4U64_01455, A4U64_02135, A4U64_03175, A4U64_19055, A4U64_22490, A4U64_22525, A4U64_22595, A4U64_25980, A4U64_27125, A4U64_27140; fatty acid synthase, bacteria type: A4U64_14210.
(23) (3R)-3-Hydroxytetradecanoyl-[acyl-carrier protein] <=> trans-Tetradec-2-enoyl-[acp]. (3R)-3-Hydroxytetradecanoyl-[acyl-carrier protein] <=> trans-Tetradec-2-enoyl-[acp] + H2O (R04568, EC 2.3.1.-). Catalysed by fatty acid synthase, bacteria type: A4U64_14210.
(24) trans-Tetradec-2-enoyl-[acp] <=> Tetradecanoyl-[acp]. Tetradecanoyl-[acp] + NAD+ <=> trans-Tetradec-2-enoyl-[acp] + NADH + H+ (R04966, EC 2.3.1.-). Catalysed by fatty acid synthase, bacteria type: A4U64_14210.
(25) Tetradecanoyl-[acp] + Malonyl-[acyl-carrier protein] => 3-Oxohexadecanoyl-[acp]. Tetradecanoyl-[acp] + Malonyl-[acyl-carrier protein] <=> 3-Oxohexadecanoyl-[acp] + CO2 + Acyl-carrier protein (R04968, EC 2.3.1.-). Catalysed by fatty acid synthase, bacteria type: A4U64_14210.
(26) 3-Oxohexadecanoyl-[acp] <=> (3R)-3-Hydroxypalmitoyl-[acyl-carrier protein]. (3R)-3-Hydroxypalmitoyl-[acyl-carrier protein] + NADP+ <=> 3-Oxohexadecanoyl-[acp] + NADPH + H+ (R04543, EC 1.1.1.100, 2.3.1.-). Catalysed by 3-oxoacyl-[acyl-carrier protein] reductase: A4U64_00500, A4U64_00570, A4U64_01455, A4U64_02135, A4U64_03175, A4U64_19055, A4U64_22490, A4U64_22525, A4U64_22595, A4U64_25980, A4U64_27125, A4U64_27140; fatty acid synthase, bacteria type: A4U64_14210.
(27) (3R)-3-Hydroxypalmitoyl-[acyl-carrier protein] <=> trans-Hexadec-2-enoyl-[acp]. (3R)-3-Hydroxypalmitoyl-[acyl-carrier protein] <=> trans-Hexadec-2-enoyl-[acp] + H2O (R04544, EC 2.3.1.-). Catalysed by fatty acid synthase, bacteria type: A4U64_14210.
(28) trans-Hexadec-2-enoyl-[acp] <=> Hexadecanoyl-[acp]. Hexadecanoyl-[acp] + NAD+ <=> trans-Hexadec-2-enoyl-[acp] + NADH + H+ (R04969, EC 2.3.1.-). Catalysed by fatty acid synthase, bacteria type: A4U64_14210.

Reaction sequence 2:
(1) Acetyl-CoA <=> Malonyl-CoA. ATP + Acetyl-CoA + HCO3- <=> ADP + Orthophosphate + Malonyl-CoA (R00742, EC 6.4.1.2). Catalysed by acetyl-CoA carboxylase biotin carboxyl carrier protein: A4U64_07635; acetyl-CoA/propionyl-CoA/long-chain acyl-CoA carboxylase, biotin carboxylase, biotin carboxyl carrier protein: A4U64_07335; acetyl-CoA/propionyl-CoA carboxylase carboxyl transferase subunit: A4U64_08860.
(2) Malonyl-CoA => Malonyl-[acyl-carrier protein]. Malonyl-CoA + Acyl-carrier protein <=> CoA + Malonyl-[acyl-carrier protein] (R01626, EC 2.3.1.39, 2.3.1.-). Catalysed by [acyl-carrier-protein] S-malonyltransferase: A4U64_08875; fatty acid synthase, bacteria type: A4U64_14210.
(3) From the substrate of step 1: Acetyl-CoA => Acetyl-[acyl-carrier protein]. Acetyl-CoA + Acyl-carrier protein <=> CoA + Acetyl-[acyl-carrier protein] (R01624, EC 2.3.1.-). Catalysed by fatty acid synthase, bacteria type: A4U64_14210.
(4) Acetyl-[acyl-carrier protein] + Malonyl-[acyl-carrier protein] => Acetoacetyl-[acp]. Reaction R04355 (A4U64_14210), as in step 1 of reaction sequence 1.
  Alternative to steps 3-4: Acetyl-CoA + Malonyl-[acyl-carrier protein] => Acetoacetyl-[acp]. Acetyl-CoA + Malonyl-[acyl-carrier protein] <=> Acetoacetyl-[acp] + CoA + CO2 (R10707, EC 2.3.1.180). Catalysed by 3-oxoacyl-[acyl-carrier-protein] synthase III: A4U64_09545, A4U64_15480, A4U64_23365.

Further reactions:
  Hexadecanoic acid => Palmitoyl-CoA. ATP + Hexadecanoic acid + CoA <=> AMP + Palmitoyl-CoA + Diphosphate (R01280, EC 6.2.1.3). Catalysed by long-chain-fatty-acid---CoA ligase: A4U64_00665, A4U64_02980, A4U64_07980, A4U64_08945, A4U64_13120, A4U64_14845, A4U64_15885, A4U64_16770, A4U64_19170, A4U64_20285, A4U64_20320, A4U64_24070, A4U64_25535, A4U64_25970.
  3-Oxoacyl-[acyl-carrier protein] <=> (3R)-3-Hydroxyacyl-[acyl-carrier protein]. (3R)-3-Hydroxyacyl-[acyl-carrier protein] + NADP+ <=> 3-Oxoacyl-[acyl-carrier protein] + NADPH + H+ (R02767, EC 1.1.1.100). Catalysed by 3-oxoacyl-[acyl-carrier protein] reductase: A4U64_00500, A4U64_00570, A4U64_01455, A4U64_02135, A4U64_03175, A4U64_19055, A4U64_22490, A4U64_22525, A4U64_22595, A4U64_25980, A4U64_27125, A4U64_27140.
  Hexadecanoyl-[acp] + Malonyl-[acyl-carrier protein] => 3-Oxostearoyl-[acp]. Hexadecanoyl-[acp] + Malonyl-[acyl-carrier protein] <=> 3-Oxostearoyl-[acp] + Acyl-carrier protein + CO2 (R07762, EC 2.3.1.-). Catalysed by fatty acid synthase, bacteria type: A4U64_14210.
  3-Oxostearoyl-[acp] <=> (3R)-3-Hydroxyoctadecanoyl-[acyl-carrier protein]. 3-Oxostearoyl-[acp] + NADPH + H+ <=> (3R)-3-Hydroxyoctadecanoyl-[acyl-carrier protein] + NADP+ (R07763, EC 1.1.1.100, 2.3.1.-). Catalysed by 3-oxoacyl-[acyl-carrier protein] reductase: A4U64_00500, A4U64_00570, A4U64_01455, A4U64_02135, A4U64_03175, A4U64_19055, A4U64_22490, A4U64_22525, A4U64_22595, A4U64_25980, A4U64_27125, A4U64_27140; fatty acid synthase, bacteria type: A4U64_14210.
  (3R)-3-Hydroxyoctadecanoyl-[acyl-carrier protein] <=> (2E)-Octadecenoyl-[acp]. (3R)-3-Hydroxyoctadecanoyl-[acyl-carrier protein] <=> (2E)-Octadecenoyl-[acp] + H2O (R07764, EC 2.3.1.-). Catalysed by fatty acid synthase, bacteria type: A4U64_14210.
  (2E)-Octadecenoyl-[acp] <=> Octadecanoyl-[acyl-carrier protein]. (2E)-Octadecenoyl-[acp] + NADH + H+ <=> Octadecanoyl-[acyl-carrier protein] + NAD+ (R07765, EC 2.3.1.-). Catalysed by fatty acid synthase, bacteria type: A4U64_14210.
  Octadecanoyl-[acyl-carrier protein] => Oleoyl-[acyl-carrier protein]. Octadecanoyl-[acyl-carrier protein] + 2 Reduced ferredoxin + Oxygen + 2 H+ <=> Oleoyl-[acyl-carrier protein] + 2 Oxidized ferredoxin + 2 H2O (R03370, EC 1.14.19.2). Catalysed by acyl-[acyl-carrier protein] desaturase: A4U64_17890, A4U64_19220.
  Hexadecanoyl-[acp] => Hexadecenoyl-[acyl-carrier protein]. Hexadecanoyl-[acp] + 2 Reduced ferredoxin + Oxygen + 2 H+ <=> Hexadecenoyl-[acyl-carrier protein] + 2 Oxidized ferredoxin + 2 H2O (R08161, EC 1.14.19.2). Catalysed by acyl-[acyl-carrier protein] desaturase: A4U64_17890, A4U64_19220.
  Hexadecanoyl-[acp] => Palmitoyl-CoA. Hexadecanoyl-[acp] + CoA <=> Palmitoyl-CoA + Acyl-carrier protein (R10700, EC 2.3.1.-). Catalysed by fatty acid synthase, bacteria type: A4U64_14210.
  Long-chain fatty acid => Long-chain acyl-CoA. ATP + Long-chain fatty acid + CoA <=> AMP + Diphosphate + Long-chain acyl-CoA (R00390, EC 6.2.1.3). Catalysed by long-chain-fatty-acid---CoA ligase: A4U64_00665, A4U64_02980, A4U64_07980, A4U64_08945, A4U64_13120, A4U64_14845, A4U64_15885, A4U64_16770, A4U64_19170, A4U64_20285, A4U64_20320, A4U64_24070, A4U64_25535, A4U64_25970.
  Malonyl-CoA + Acetyl-CoA => Long-chain acyl-CoA. Acetyl-CoA + n Malonyl-CoA + n NADPH + n NADH + 2n H+ <=> Long-chain acyl-CoA + n CoA + n CO2 + n NADP+ + n NAD+ + n H2O (R12328, EC 2.3.1.-). Catalysed by fatty acid synthase, bacteria type: A4U64_14210.

Other genes on the map:
  A4U64_08870: acyl carrier protein [K02078]
  A4U64_10025: phosphopantetheine-binding protein [K02078]
  A4U64_23360: hypothetical protein [K02078]
  A4U64_20740: short chain dehydrogenase [K28220; EC 1.1.-.-]

This pathway is Fatty acid biosynthesis - Rhodococcus sp. WB1.
KEGG pathway rhow00061
Class: Metabolism > Lipid metabolism

Modules complete in this genome:
  beta-Oxidation, acyl-CoA synthesis (M00086)
  Fatty acid biosynthesis, initiation (M00082)
  Fatty acid biosynthesis, elongation (M00083)
